Cardiolipin Biosynthesis CL(13:0/i-17:0/i-17:0/23:0) (SMP0272742)

Organism: Mus musculus
Category: Metabolite Pathway / Metabolic

Description:
Cardiolipin (CL) is an important component of the inner mitochondrial membrane where it constitutes about 20% of the total lipid composition. It is essential for the optimal function of numerous enzymes that are involved in mitochondrial energy metabolism (Wikipedia). Cardiolipin biosynthesis occurs mainly in the mitochondria, but there also exists an alternative synthesis route for CDP-diacylglycerol that takes place in the endoplasmic reticulum. This second route may supplement this pathway. All membrane-localized enzymes are coloured dark green in the image. First, dihydroxyacetone phosphate (or glycerone phosphate) from glycolysis is used by the cytosolic enzyme glycerol-3-phosphate dehydrogenase [NAD(+)] to synthesize sn-glycerol 3-phosphate. Second, the mitochondrial outer membrane enzyme glycerol-3-phosphate acyltransferase esterifies an acyl-group to the sn-1 position of sn-glycerol 3-phosphate to form 1-acyl-sn-glycerol 3-phosphate (lysophosphatidic acid or LPA). Third, the enzyme 1-acyl-sn-glycerol-3-phosphate acyltransferase converts LPA into phosphatidic acid (PA or 1,2-diacyl-sn-glycerol 3-phosphate) by esterifying an acyl-group to the sn-2 position of the glycerol backbone. PA is then transferred to the inner mitochondrial membrane to continue cardiolipin synthesis. Fourth, magnesium-dependent phosphatidate cytidylyltransferase catalyzes the conversion of PA into CDP-diacylglycerol. Fifth, CDP-diacylglycerol--glycerol-3-phosphate 3-phosphatidyltransferase synthesizes phosphatidylglycerophosphate (PGP). Sixth, phosphatidylglycerophosphatase and protein-tyrosine phosphatase dephosphorylates PGP to form phosphatidylglycerol (PG). Last, cardiolipin synthase catalyzes the synthesis of cardiolipin by transferring a phosphatidyl group from a second CDP-diacylglycerol to PG. It requires a divalent metal cation cofactor.

References:
PMID 3027100, PMID 3755721, PMID 3015943, PMID 1721057, PMID 16682971, PMID 16141072